Cardiolipin Biosynthesis CL(i-13:0/i-17:0/i-16:0/i-24:0) (SMP0058703, PW059628)

Organism: Homo sapiens
Category: Disease

Summary:
Cardiolipin (CL) is an important component of the inner mitochondrial membrane where it constitutes about 20% of the total lipid composition. It is essential for the optimal function of numerous enzymes that are involved in mitochondrial energy metabolism. (Wikipedia) Cardiolipin biosynthesis occurs mainly in the mitochondria, but there also exists an alternative synthesis route for CDP-diacylglycerol that takes place in the endoplasmic reticulum. This second route may supplement this pathway. All membrane-localized enzymes are coloured dark green in the image. First, dihydroxyacetone phosphate (or glycerone phosphate) from glycolysis is used by the cytosolic enzyme glycerol-3-phosphate dehydrogenase [NAD(+)] to synthesize sn-glycerol 3-phosphate. Second, the mitochondrial outer membrane enzyme glycerol-3-phosphate acyltransferase esterifies an acyl-group to the sn-1 position of sn-glycerol 3-phosphate to form 1-acyl-sn-glycerol 3-phosphate (lysophosphatidic acid or LPA). Third, the enzyme 1-acyl-sn-glycerol-3-phosphate acyltransferase converts LPA into phosphatidic acid (PA or 1,2-diacyl-sn-glycerol 3-phosphate) by esterifying an acyl-group to the sn-2 position of the glycerol backbone. PA is then transferred to the inner mitochondrial membrane to continue cardiolipin synthesis. Fourth, magnesium-dependent phosphatidate cytidylyltransferase catalyzes the conversion of PA into CDP-diacylglycerol. Fifth, CDP-diacylglycerol--glycerol-3-phosphate 3-phosphatidyltransferase synthesizes phosphatidylglycerophosphate (PGP). Sixth, phosphatidylglycerophosphatase and protein-tyrosine phosphatase dephosphorylates PGP to form phosphatidylglycerol (PG). Last, cardiolipin synthase catalyzes the synthesis of cardiolipin by transferring a phosphatidyl group from a second CDP-diacylglycerol to PG. It requires a divalent metal cation cofactor. Newly synthesized cardiolipins undergo remodeling, a process carried out by the enzyme tafazzin. A mutated tafazzin gene disrupts this post-synthetic remodeling and causes Barth syndrome (BTHS), an X-linked human disease (PMID: 16973164). BTHS patients seem to lack acyl specificity and consequently, many potential cardiolipin species can exist (PMID: 16226238).

Reactions:
1. NADH + Dihydroxyacetone phosphate + Hydrogen Ion => NAD + Glycerol 3-phosphate; enzyme: Glycerol-3-phosphate dehydrogenase [NAD(+)], cytoplasmic (GPD1)
2. Isotridecanoyl-CoA + Glycerol 3-phosphate => Coenzyme A + LPA(i-13:0/0:0); enzyme: Glycerol-3-phosphate acyltransferase 1, mitochondrial (GPAM)
3. LPA(i-13:0/0:0) + Isoheptadecanoyl-CoA => Coenzyme A + PA(i-13:0/i-17:0); enzyme: 1-acyl-sn-glycerol-3-phosphate acyltransferase epsilon (AGPAT5)
4. Cytidine triphosphate + PA(i-13:0/i-17:0) => CDP-DG(i-13:0/i-17:0) + Pyrophosphate; enzyme: Phosphatidate cytidylyltransferase 2 (CDS2); EC 2.7.7.41
5. CDP-DG(i-13:0/i-17:0) + Glycerol 3-phosphate => Cytidine monophosphate + PGP(i-13:0/i-17:0); enzyme: CDP-diacylglycerol--glycerol-3-phosphate 3-phosphatidyltransferase, mitochondrial (PGS1); EC 2.7.8.5
6. Water + PGP(i-13:0/i-17:0) => PG(i-13:0/i-17:0) + Phosphate; enzyme: Phosphatidylglycerophosphatase and protein-tyrosine phosphatase 1 (PTPMT1)
7. PG(i-13:0/i-17:0) + CDP-DG(i-16:0/i-24:0) => Cytidine monophosphate + CL(i-13:0/i-17:0/i-16:0/i-24:0); enzyme: Cardiolipin synthase (CRLS1)

Linked pathways:
Glycolysis via Dihydroxyacetone phosphate

Proteins:
Phosphatidate cytidylyltransferase 2 (CDS2, O95674); Cardiolipin synthase (CRLS1, Q9UJA2); CDP-diacylglycerol--glycerol-3-phosphate 3-phosphatidyltransferase, mitochondrial (PGS1, Q32NB8); Glycerol-3-phosphate acyltransferase 1, mitochondrial (GPAM, Q9HCL2); Glycerol-3-phosphate dehydrogenase [NAD(+)], cytoplasmic (GPD1, P21695); Phosphatidylglycerophosphatase and protein-tyrosine phosphatase 1 (PTPMT1, Q8WUK0); 1-acyl-sn-glycerol-3-phosphate acyltransferase epsilon (AGPAT5, Q9NUQ2)

Metabolites:
CDP-DG(i-13:0/i-17:0); CDP-DG(i-16:0/i-24:0); CL(i-13:0/i-17:0/i-16:0/i-24:0); Coenzyme A; Cytidine monophosphate; Cytidine triphosphate; Dihydroxyacetone phosphate; Glycerol 3-phosphate; Hydrogen Ion; Isoheptadecanoyl-CoA; Isotridecanoyl-CoA; LPA(i-13:0/0:0); NAD; NADH; PA(i-13:0/i-17:0); PG(i-13:0/i-17:0); PGP(i-13:0/i-17:0); Phosphate; Pyrophosphate; Water

References:
PMID 16678169, PMID 21173190, PMID 22409430, PMID 18238778, PMID 16460752, PMID 24549054, PMID 7772607, PMID 14702039, PMID 17974005